One subsystem of AGORA2 Bacillus cereus HuB2 9, a genome-scale metabolic model of Bacillus cereus HuB2 9, version 2.01: 3 reactions and 3 genes.

reaction | equation | compartment | EC | gene rule | PMID
2-Isopentenyl-diphosphate:ATP delta2-isopentenyltransferase | ATP + Dimethylallyl diphosphate + H+ ⇌ Isopentenyladenosine-5-triphosphate + Diphosphate | cytosol | - | WP_002104269.1 or IGI_RS00035 | -
2-Isopentenyl-diphosphate:ADP delta2-isopentenyltransferase | ADP + Dimethylallyl diphosphate + H+ ⇌ Isopnetenyladenosine-5-diphosphate + Diphosphate | cytosol | - | IGI_RS00035 or WP_002104269.1 | -
Thiazole tautomerase (TenI) | 2-[(2R,5Z)-2-Carboxy-4-methylthiazol-5(2H)-ylidene]ethyl phosphate ⇌ 4-Methyl-5-[2-(phosphonooxy)ethyl]-1,3-thiazole-2-carboxylate | cytosol | - | 1053209.3.4731_3.peg | -

Genes: WP_002104269.1, IGI_RS00035, 1053209.3.4731_3.peg

Subsystem: Zeatin biosynthesis